The Consensus Genome-Scale Metabolic Model of Yeast (hongzhonglu/digital_cell_course): Transport [erm, er]
Organism: Saccharomyces cerevisiae S288C
4 reactions.

1. lignoceric acid transport, ER membrane-ER
   lignoceric acid [endoplasmic reticulum membrane] <=> lignoceric acid [endoplasmic reticulum]

2. cerotic acid transport, ER membrane-ER
   cerotic acid [endoplasmic reticulum membrane] <=> cerotic acid [endoplasmic reticulum]

3. ergosterol transport, ER-ER membrane
   ergosterol [endoplasmic reticulum] <=> ergosterol [endoplasmic reticulum membrane]

4. phosphate transport, ER-ER membrane
   phosphate [endoplasmic reticulum] => phosphate [endoplasmic reticulum membrane]